Terpenoid backbone biosynthesis in Saccharomyces cerevisiae S288C
Subsystem of Model Exported from COBRA Toolbox (hongzhonglu/yeast_GEM_multi_omics_analysis), a genome-scale metabolic model of Saccharomyces cerevisiae S288C. It holds 15 reactions and 12 genes.

1. CAAX farnesyltransferase
   4-hydroxybenzoate + nonaprenyl diphosphate => diphosphate + nonaprenyl 4-hydroxybenzoate  (cytoplasm)
   Genes: RAM1 [YDL090C] and RAM2 [YKL019W]
   Note: model.S(601,221) curated (PR #222) | rxnDirection curated (PR #227)

2. hydroxymethylglutaryl CoA synthase
   acetoacetyl-CoA + acetyl-CoA + H2O => 3-hydroxy-3-methylglutaryl-CoA + CoA + H+  (cytoplasm)
   Genes: ERG13 [YML126C]
   Note: alternative MetaNetX ID MNXR100660 (PR #220)

3. hydroxymethylglutaryl CoA reductase
   3-hydroxy-3-methylglutaryl-CoA + 2 H+ + 2 NADPH => (R)-mevalonate + CoA + 2 NADP(+)  (cytoplasm)
   Genes: HMG2 [YLR450W] or HMG1 [YML075C]
   Note: alternative MetaNetX ID MNXR100659 (PR #220)

4. mevalonate kinase (atp)
   (R)-mevalonate + ATP => (R)-5-phosphomevalonic acid + ADP + H+  (cytoplasm)
   Genes: ERG12 [YMR208W]

5. phosphomevalonate kinase
   (R)-5-phosphomevalonic acid + ATP => (R)-5-diphosphomevalonic acid + ADP  (cytoplasm)
   Genes: ERG8 [YMR220W]

6. mevalonate pyrophoshate decarboxylase
   (R)-5-diphosphomevalonic acid + ATP => ADP + CO2 + isopentenyl diphosphate + phosphate  (cytoplasm)
   Genes: MVD1 [YNR043W]

7. dimethylallyltranstransferase
   isopentenyl diphosphate + prenyl diphosphate(3-) => diphosphate + geranyl diphosphate  (cytoplasm)
   Genes: ERG20 [YJL167W]

8. geranyltranstransferase
   geranyl diphosphate + isopentenyl diphosphate => farnesyl diphosphate + diphosphate  (cytoplasm)
   Genes: ERG20 [YJL167W]

9. isopentenyl-diphosphate D-isomerase
   isopentenyl diphosphate <=> prenyl diphosphate(3-)  (cytoplasm)
   Genes: IDI1 [YPL117C]

10. mevalonate kinase (ctp)
   (R)-mevalonate + CTP => (R)-5-phosphomevalonic acid + CDP + H+  (cytoplasm)
   Genes: ERG12 [YMR208W]

11. mevalonate kinase (gtp)
   (R)-mevalonate + GTP => (R)-5-phosphomevalonic acid + GDP + H+  (cytoplasm)
   Genes: ERG12 [YMR208W]

12. mevalonate kinase (UTP)
   (R)-mevalonate + UTP => (R)-5-phosphomevalonic acid + H+ + UDP  (cytoplasm)
   Genes: ERG12 [YMR208W]

13. hydroxymethylglutaryl CoA synthase
   acetoacetyl-CoA + acetyl-CoA + H2O => 3-hydroxy-3-methylglutaryl-CoA + CoA + H+  (cytoplasm)
   Genes: ERG13 [YML126C]

14. trans-pentaprenyltranstransferase
   isopentenyl diphosphate + pentaprenyl diphosphate => diphosphate + hexaprenyl diphosphate  (cytoplasm)
   Genes: COQ1 [YBR003W]

15. S-Adenosyl-L-methionine:protein-C-terminal-S-farnesyl-L-cysteine O-methyltransferase
   S-adenosyl-L-methionine + Protein C-terminal S-farnesyl-L-cysteine <=> S-adenosyl-L-homocysteine + Protein C-terminal S-farnesyl-L-cysteine methyl ester  (cytoplasm)
   Genes: STE14 [YDR410C]
   Note: added after new annotation (PR #142)

Genes: RAM1, RAM2, ERG20, HMG2, HMG1, ERG13, IDI1, ERG12, MVD1, ERG8, COQ1, STE14